999409.3 (emmamglass/ProbioticsAndWomensHealth): Fructose and mannose metabolism
Organism: [Clostridium] clostridioforme 90B1
19 reactions and 71 genes.
The model file names no subsystems; reactions are grouped by the subsystem or pathway that their identifiers have in BiGG, VMH, KEGG or MetaCyc, so a group may be only a fragment of its pathway.
The model names genes by KEGG entries, such as cbol:CGC65_04940. These are probably homologs, not this organism's own genes.

1. Protein-N(pai)-phosphohistidine:sugar N(pai)-phosphotransferase (rxn15351_c), EC 2.7.1.69
   beta-D-Mannose + Protein N-pros-phosphohistidine ⇌ D-mannose-6-phosphate + Protein histidine  (cytosol)
   Genes: cbol:CGC65_04940 or ols:Olsu_0668 or lzh:D1B17_12095 or cbol:CGC65_04930 or lpq:AF91_15385

2. D-mannose-6-phosphate aldose-ketose-isomerase (rxn32684_c), EC 5.3.1.8
   D-mannose-6-phosphate ⇌ 6-O-phosphonato-beta-D-fructofuranose  (cytosol)
   Genes: lacy:A4V08_26890 or lacy:A4V08_08135 or don:BSK21_15465 or dth:DICTH_1758

3. ATP:D-fructose 6-phosphotransferase (rxn32658_c), EC 2.7.1.1, 2.7.1.4
   ATP + D-Fructose ⇌ ADP + H+ + 6-O-phosphonato-beta-D-fructofuranose  (cytosol)
   Genes: cthm:CFE_0367 or hti:HTIA_0914 or lacy:A4V08_34760 or rto:RTO_06830

4. Diphosphate:Beta-D-Fructose-6-Phosphate 1-Phosphotransferase (rxn15298_c), EC 2.7.1.90
   PPi + 6-O-phosphonato-beta-D-fructofuranose ⇌ Phosphate + H+ + 1,6-di-O-phosphonato-beta-D-fructofuranose  (cytosol)
   Genes: lacy:A4V08_33810 or lacy:A4V08_15790 or lacy:A4V08_22650 or lacy:A4V08_22360 or lacy:A4V08_08700 or lacy:A4V08_33840

5. Protein-N(pai)-phosphohistidine:sugar N(pai)-phosphotransferase (rxn06348_c), EC 2.7.1.69
   Protein N-pros-phosphohistidine + D-Fructose ⇌ Protein histidine + D-fructose-1-phosphate  (cytosol)
   Genes: cbol:CGC65_02455 or cbol:CGC65_02445 or gqu:AWC35_01850 or lacy:A4V08_16515 or cbol:CGC65_02450 or cbol:CGC65_10635 or vbs:EGM51_02245 or lacy:A4V08_13010 or lacy:A4V08_16525 or lacy:A4V08_12995 or lacy:A4V08_13015 or lpk:LACPI_0923 or lacy:A4V08_26330

6. D-Fructose 1-phosphate D-glyceraldehyde-3-phosphate-lyase (rxn38459_c), EC 4.1.2.13
   D-fructose-1-phosphate ⇌ Glycerone-phosphate + D-Glyceraldehyde  (cytosol)
   Genes: lacy:A4V08_20965 or lacy:A4V08_33435 or lacy:A4V08_05985 or cbol:CGC65_15750 or cbol:CGC65_25560 or cbol:CGC65_02975 or lacy:A4V08_16510 or cbol:CGC65_21420

7. L-Fuculose-1-Phosphate Lactaldehyde-Lyase (rxn31851_c), EC 4.1.2.17
   L-Fuculose1-phosphate ⇌ L-Lactaldehyde + Glycerone-phosphate  (cytosol)
   Genes: tpie:A7C91_04575 or mer:MMINT_16520 or lacy:A4V08_30880 or lacy:A4V08_19790 or rpne:NCTC8284_00979

8. L-Rhamnulose-1-phosphate lactaldehyde-lyase (rxn01621_c), EC 4.1.2.19
   L-Rhamnulose 1-phosphate ⇌ Glycerone-phosphate + L-Lactaldehyde  (cytosol)
   Genes: lacy:A4V08_05635

9. Fructose-1-Phosphate Kinase (rxn30019_c), EC 2.7.1.56
   ATP + D-fructose-1-phosphate ⇌ ADP + H+ + D-fructose-1,6-bisphosphate  (cytosol)
   Genes: lacy:A4V08_26325

10. Protein-N(pai)-phosphohistidine:sugar N(pai)-phosphotransferase (rxn06224_c), EC 2.7.1.69
   D-Mannitol + Protein N-pros-phosphohistidine ⇌ 1-O-phosphonato-D-mannitol + Protein histidine  (cytosol)
   Genes: ppar:A8F97_19220 or dat:HRM2_08670

11. D-Glucitol:NAD+ 2-oxidoreductase (rxn00634_c), EC 1.1.1.124, 1.1.1.138, 1.1.1.14
   Sorbitol + NAD ⇌ NADH + H+ + D-Fructose  (cytosol)
   Genes: amt:Amet_0590 or cbol:CGC65_00475 or sgp:SpiGrapes_1462 or bvo:Pan97_27970 or cbol:CGC65_23575

12. beta-D-Fructan fructohydrolase (rxn15088_c), EC 3.2.1.80
   Levan + H2O ⇌ D-Fructose  (cytosol)
   Genes: cpat:CLPA_c07400

13. alpha-D-Glucose aldose-ketose-isomerase (rxn32387_c), EC 5.3.1.5
   ALPHA-D-GLUCOSE ⇌ D-Fructose  (cytosol)
   Genes: lacy:A4V08_06000 or lacy:A4V08_18695 or cmiu:B1H56_02645

14. D-Allose-6-Phosphate Aldose-Ketose-Isomerase (rxn08113_c), EC 5.3.1.-
   D-Allose 6-phosphate ⇌ Allulose 6-phosphate  (cytosol)
   Genes: lacy:A4V08_22370 or sde:Sde_0612 or pcay:FRD00_24375 or lacy:A4V08_18995

15. L-Rhamnose ketol-isomerase (rxn15338_c), EC 5.3.1.14
   alpha-L-Rhamnose ⇌ L-Rhamnulose  (cytosol)
   Genes: lacy:A4V08_05640

16. ATP:L-rhamnulose 1-phosphotransferase (rxn02161_c), EC 2.7.1.5
   L-Rhamnulose + ATP ⇌ L-Rhamnulose 1-phosphate + ADP + H+  (cytosol)
   Genes: lacy:A4V08_05650 or cbol:CGC65_28000 or lacy:A4V08_30875

17. L-Fucose Aldose-Ketose-Isomerase (rxn02263_c), EC 5.3.1.25, 5.3.1.3
   L-Fucose ⇌ L-Fuculose  (cytosol)
   Genes: cbol:CGC65_09370

18. L-fucose:NAD+ 1-oxidoreductase (rxn14044_c), EC 1.1.1.122
   NAD + L-Fucose ⇌ L-Fucono-1,5-lactone + NADH + H+  (cytosol)
   Genes: cai:Caci_5096

19. Mannose-1-Phosphate Guanylyltransferase (rxn33633_c), EC 2.7.7.13
   D-Mannose1-phosphate + GTP → PPi + GDP-mannose  (cytosol)
   Genes: don:BSK21_15465 or cbol:CGC65_26490 or aad:TC41_0469 or ful:C4N20_04100 or dth:DICTH_1758